AGORA2 Salmonella enterica subsp enterica serovar Typhi str Ty21a: Exchange/demand reaction
Organism: Salmonella enterica subsp enterica serovar Typhi str Ty21a
221 reactions and 112 genes.

reaction | equation | compartment | EC | gene rule | PMID
Demand for ATP, Cytosolic | ATP + H2O → ADP + H+ + phosphate | cytosol | - | - | -
DNA replication | → DNA replication | cytosol | - | TY21A_RS18770 and unknown gene and TY21A_RS01165 and unknown gene and (WP_000918867.1 or TY21A_RS15925 or WP_000783673.1) and unknown gene and TY21A_RS11355 and TY21A_RS12120 and (TY21A_RS21200 or TY21A_RS21615) and (TY21A_RS03015 or WP_001281283.1) and unknown genes and TY21A_RS08780 and unknown genes and (WP_000059095.1 or TY21A_RS18765) and TY21A_RS15745 and TY21A_RS17945 and TY21A_RS02190 and (WP_015606150.1 or TY21A_RS08320) and TY21A_RS17040 and TY21A_RS15780 and (TY21A_RS18780 or WP_000072047.1) | -
Protein biosynthesis | → Protein biosynthesis | cytosol | - | TY21A_RS06225 and TY21A_RS22645 and TY21A_RS00220 and TY21A_RS02255 and TY21A_RS17710 and TY21A_RS22635 and unknown gene and TY21A_RS20665 and unknown gene and TY21A_RS20765 and TY21A_RS04995 and TY21A_RS00235 and TY21A_RS09890 and TY21A_RS19320 and TY21A_RS13390 and (WP_001285161.1 or TY21A_RS20870) and TY21A_RS03560 and TY21A_RS17700 and TY21A_RS20795 and TY21A_RS13885 and TY21A_RS20815 and TY21A_RS06740 and TY21A_RS15035 and TY21A_RS20710 and TY21A_RS01685 and TY21A_RS06235 and TY21A_RS20670 and TY21A_RS16585 and TY21A_RS20780 and TY21A_RS19325 and TY21A_RS11345 and TY21A_RS08830 and TY21A_RS20715 and TY21A_RS13405 and TY21A_RS16385 and TY21A_RS20790 and TY21A_RS04955 and TY21A_RS20705 and TY21A_RS01195 and TY21A_RS19700 and unknown gene and TY21A_RS20800 and TY21A_RS01090 and TY21A_RS06250 and (TY21A_RS23215 or TY21A_RS20505) and TY21A_RS20785 and TY21A_RS20755 and TY21A_RS22980 and TY21A_RS20720 and TY21A_RS20750 and TY21A_RS11860 and TY21A_RS06240 and unknown gene and (TY21A_RS12190 or TY21A_RS20810) and TY21A_RS22650 and TY21A_RS15920 and TY21A_RS20725 and TY21A_RS20775 and (TY21A_RS17940 or TY21A_RS12195) and TY21A_RS20735 and TY21A_RS20770 and TY21A_RS20745 and TY21A_RS16280 and TY21A_RS06245 and TY21A_RS16380 and TY21A_RS20730 and TY21A_RS20760 and TY21A_RS20835 and TY21A_RS19695 and TY21A_RS18760 and TY21A_RS20700 and TY21A_RS20820 and TY21A_RS10075 and TY21A_RS16590 and TY21A_RS20740 and TY21A_RS17705 and TY21A_RS20825 | -
RNA transcription | → RNA transcription | cytosol | - | unknown gene and TY21A_RS17690 and TY21A_RS13395 and unknown gene and TY21A_RS15895 and TY21A_RS17695 and (TY21A_RS18755 or WP_015606261.1) and TY21A_RS20830 and (TY21A_RS16300 or WP_015606192.1) and TY21A_RS02470 and TY21A_RS01390 and unknown gene and TY21A_RS15930 | -
Boundary reactions, cytosol, leaves the system: 4-Hydroxy-benzyl alcohol; 5-deoxyribose; 5-Methylthio-D-ribose; S-Adenosyl-4-methylthio-2-oxobutanoate; Hydroquinone; Sodium; Biotin; 5-Deoxyadenosine; [ThiS protein].
Boundary reactions, cytosol, both ways: 4,5-dihydroxy-2,3-pentanedione; Produced biomass; Peptidoglycan polymer (n-1 subunits); 5,6-Dimethylbenzimidazole; Sulfur; Thiocarboxy-[ThiS protein].
Boundary reactions, extracellular space, both ways: (S)-propane-1,2-diol; 1,5-Diaminopentane; 2-Dehydro-3-deoxy-D-gluconate; 2-Demethylmenaquinone 8; (3,4-dihydroxyphenyl)acetate; L-dopa; 3-Hydroxyphenylacetate; 5-Aminosalicylic Acid (Mesalamine); 5-Fluorouracil; 5-Methylthioadenosine; 7-Aminoclonazepam; chenodeoxycholate; Acetate; N-Acetyl-5-Aminosalicylic Acid; Acetaldehyde; N-acetyl-D-glucosamine; N-Acetylisoniazid; N-acetylneuraminate; Adenosine; Adenosylcobalamin; 2-Oxoglutarate; D-alanine; L-alanine; L-alanyl-L-aspartate; L-alanyl-L-glutamine; L-alanyl-L-glutamate; L-alanylglycine; L-alanyl-L-histidine; L-alanyl-L-leucine; L-alanyl-L-threonine; 7-Amino Nitrozepam; L-arabinose; Arbutin; L-arginine; L-aspartate; benzoate; Benzamide; calcium(2+); Cob(I)alamin; Cob(II)alamin; Cadmium; L-cysteinylglycine; Chloramphenicol; Cholate; Citrate; Chloride; Carbon dioxide; Co2+; L-Carnitine; cytosine; crotonobetaine; Cu2+; L-cysteine; Cytidine; Clonazepam; 2-deoxyadenosine; Deoxycytidine; Gemcitabine; 2,2-Difluorodeoxyuridine; glycochenodeoxycholate; Deoxyguanosine; 5,6-Dihydro-5-fluorouracil; Deoxyinosine; Dimethyl sulfide; Dimethyl sulfoxide; Dopamine; 2-deoxy-D-ribose; Deoxyuridine; Ethanolamine; Ethanol; 5-Fluorocytosine; Fe2+; Fe3+; Ferrichrome; Formate; D-Fructose; L-Fucose 1-phosphate; L-fucose; Fumarate; D-Glucose 6-phosphate; D-Galactose; D-Galactarate; galactitol; D-Galacturonate; D-Glucosamine; gamma-butyrobetaine; glycolaldehyde; glycocholate; D-glucose; D-gluconate; D-glucarate(2-); D-glucuronate; L-glutamine; L-glutamate; Glycine; Glycyl-L-asparagine; Glycyl-L-aspartate; glycine betaine; Glycerol; Glycerol 3-phosphate; Gly-Cys; Glycyl-L-glutamine; Glycyl-L-glutamate; Glycylleucine; Glycyl-L-methionine; Glycylphenylalanine; Glycylproline; Glycyl-L-tyrosine; Guanosine; proton; Water; Hydrogen sulfide; Hexadecanoate (n-C16:0); Hg2+; L-histidine; Hypoxanthine; L-Idonate; L-isoleucine; Inosine; Isoniazid; potassium; D-lactate; L-lactate; L-leucine; L-lysine; L-malate; Maltose; Maltohexaose; maltotriose; D-Mannose; D-Mannose 6-phosphate; mannotriose (beta-1,4); Melibiose; methanol; D-Methionine; L-methionine; L-methionyl-L-alanine; L-methionine-R-sulfoxide; L-Methionine Sulfoxide; magnesium; Mn2+; D-Mannitol; Menaquinone 8; Sodium; Nitrosochloramphenicol; Ammonium; nickel; NMN; Nitrite; Nitrate.
Boundary reactions, extracellular space, both ways: Nitrazepam, Benzalin, Neozepam; O2; Oxaloacetate; octadecanoate (n-C18:0); Ornithine; oxalate(2-); Lead; p-Cresol; L-phenylalanine; Protoheme; hydrogenphosphate; Pimelate; (R)-Pantothenate; Propionate; Diphosphate; Phenylpropanoate; L-proline; Putrescine; Pyruvate; D-ribose; L-Rhamnose; Salicin; D-glucitol; selenate; selenite; D-serine; L-serine; Siroheme; sulfate; Spermidine; Succinate; Sucrose; Taurine; taurocholate; taurochenodeoxycholate; Thiamin; Thymidine; trimethylamine; Trimethylamine N-oxide; Trehalose; L-tryptophan; thiosulfate(2-); tetradecanoate (n-C14:0); L-tyrosine; uracil; Urea; Uridine; L-valine; Xanthine; xanthosine; aldehydo-D-xylose; Zinc.